Fatty acid elongation (odd-chain) in Homo sapiens
Subsystem of Generic genome-scale metabolic model of Homo sapiens (WalhoutLab/eFPA), a genome-scale metabolic model of Homo sapiens. It holds 12 reactions and 15 genes.

reaction | equation | compartment | EC | gene rule | PMID
HMR_2259: Very-Long-Chain 3-Oxoacyl Coenzyme A Synthase | H+ + heptadecanoyl-CoA + malonyl-CoA => 3-oxononadecanoyl-CoA + CO2 + CoA | cytosol | 2.3.1.199 | ELOVL5 or ELOVL1 or ELOVL4 or ELOVL3 or ELOVL7 or ELOVL6 or ELOVL2 | 10479480
HMR_2260: Very-Long-Chain 3-Oxoacyl Coenzyme A Reductase | 3-oxononadecanoyl-CoA + H+ + NADPH => 3-hydroxynonadecanoyl-CoA + NADP+ | cytosol | 1.1.1.330 | HSD17B12 | 10479480
HMR_2261: Very-Long-Chain (3R)-3-Hydroxyacyl Coenzyme A Dehydratase | 3-hydroxynonadecanoyl-CoA => (2E)-nonadecenoyl-CoA + H2O | cytosol | 4.2.1.134 | HACD3 or HIGD2A or HACD1 or HACD4 or HACD2 | 10479480
HMR_2262: Very-Long-Chain Enoyl Coenzyme A Reductase | (2E)-nonadecenoyl-CoA + H+ + NADPH => NADP+ + nonadecanoyl-CoA | cytosol | 1.3.1.93 | TECR or TECRL | 10479480
HMR_2263: Very-Long-Chain 3-Oxoacyl Coenzyme A Synthase | H+ + malonyl-CoA + nonadecanoyl-CoA => 3-oxoheneicosanoyl-CoA + CO2 + CoA | cytosol | 2.3.1.199 | ELOVL5 or ELOVL1 or ELOVL4 or ELOVL3 or ELOVL7 or ELOVL6 or ELOVL2 | 10479480
HMR_2264: Very-Long-Chain 3-Oxoacyl Coenzyme A Reductase | 3-oxoheneicosanoyl-CoA + H+ + NADPH => 3-hydroxyheneicosanoyl-CoA + NADP+ | cytosol | 1.1.1.330 | HSD17B12 | 10479480
HMR_2265: Very-Long-Chain (3R)-3-Hydroxyacyl Coenzyme A Dehydratase | 3-hydroxyheneicosanoyl-CoA => (2E)-heneicosenoyl-CoA + H2O | cytosol | 4.2.1.134 | HACD3 or HIGD2A or HACD1 or HACD4 or HACD2 | 10479480
HMR_2266: Very-Long-Chain Enoyl Coenzyme A Reductase | (2E)-heneicosenoyl-CoA + H+ + NADPH => heneicosanoyl-CoA + NADP+ | cytosol | 1.3.1.93 | TECR or TECRL | 10479480
HMR_2267: Very-Long-Chain 3-Oxoacyl Coenzyme A Synthase | H+ + heneicosanoyl-CoA + malonyl-CoA => 3-oxotricosanoyl-CoA + CO2 + CoA | cytosol | 2.3.1.199 | ELOVL5 or ELOVL1 or ELOVL4 or ELOVL3 or ELOVL7 or ELOVL6 or ELOVL2 | 10479480
HMR_2268: Very-Long-Chain 3-Oxoacyl Coenzyme A Reductase | 3-oxotricosanoyl-CoA + H+ + NADPH => 3-hydroxytricosanoyl-CoA + NADP+ | cytosol | 1.1.1.330 | HSD17B12 | 10479480
HMR_2269: Very-Long-Chain (3R)-3-Hydroxyacyl Coenzyme A Dehydratase | 3-hydroxytricosanoyl-CoA => (2E)-tricosenoyl-CoA + H2O | cytosol | 4.2.1.134 | HACD3 or HIGD2A or HACD1 or HACD4 or HACD2 | 10479480
HMR_2270: Very-Long-Chain Enoyl Coenzyme A Reductase | (2E)-tricosenoyl-CoA + H+ + NADPH => NADP+ + tricosanoyl-CoA | cytosol | 1.3.1.93 | TECR | 10479480